PR_BR_Cellulose (itsamit/BovineGut): D-Glutamine and D-glutamate metabolism
Organism: an organism or community that the file does not name
8 reactions and 7 genes.
The model file names no subsystems; reactions are grouped by the subsystem or pathway that their identifiers have in BiGG, VMH, KEGG or MetaCyc, so a group may be only a fragment of its pathway.

- L-Glutamate <-> D-Glutamate in the c0br. glutamate racemase (EC 5.1.1.3), encoded by fig|6666666.1104739.peg.1628 or fig|6666666.1104739.peg.1629.
- D-Glutamate <-> 5-Oxo-D-proline + H2O in the c0br. D glutamate hydro lyase cyclizing 5 oxo D proline forming (EC 4.2.1.48), encoded by fig|6666666.1104739.peg.536.
- UDP-N-acetylmuramoyl-L-alanine + D-Glutamate + ATP -> ADP + H+ + Phosphate + UDP-N-acetylmuramoyl-L-alanyl-D-glutamate in the c0br. UDP-N-acetylmuramoyl-L-alanine:D-glutamate ligase(ADP-forming) (EC 6.3.2.9), encoded by unknown gene.
- ATP + L-Alanine + UDP-MurNAc -> H+ + Phosphate + UDP-N-acetylmuramoyl-L-alanine + ADP in the c0br. UDP-N-acetylmuramate:L-alanine ligase (ADP-forming) (EC 6.3.2.8), encoded by unknown gene.
- L-Glutamate <-> D-Glutamate in the c0pr. glutamate racemase (EC 5.1.1.3), encoded by fig|6666666.670881.peg.2397 or fig|6666666.670881.peg.2059.
- D-Glutamate <-> 5-Oxo-D-proline + H2O in the c0pr. D glutamate hydro lyase cyclizing 5 oxo D proline forming (EC 4.2.1.48), encoded by fig|6666666.670881.peg.1240 or fig|6666666.670881.peg.286.
- UDP-N-acetylmuramoyl-L-alanine + D-Glutamate + ATP -> H+ + ADP + UDP-N-acetylmuramoyl-L-alanyl-D-glutamate + Phosphate in the c0pr. UDP-N-acetylmuramoyl-L-alanine:D-glutamate ligase(ADP-forming) (EC 6.3.2.9), encoded by unknown gene.
- L-Alanine + UDP-MurNAc + ATP -> ADP + UDP-N-acetylmuramoyl-L-alanine + H+ + Phosphate in the c0pr. UDP-N-acetylmuramate:L-alanine ligase (ADP-forming) (EC 6.3.2.8), encoded by unknown gene.